One subsystem of Phenylobacterium-zucineum (paromita98/RECONSTRUCTION-OF-GENOME-SCALE-METABOLIC-MODEL), a genome-scale metabolic model of Phenylobacterium zucineum: 5 reactions and 11 genes.

1. L-Lysine:oxygen 2-oxidoreductase (decarboxylating), EC 1.13.12.2
   O2 + L-Lysine => CO2 + H2O + 5-Aminopentanamide  (cytosol)
   KEGG R00449; MetaNetX MNXR101258

2. 5-Aminopentanamide amidohydrolase, EC 3.5.1.30
   H2O + 5-Aminopentanamide => NH3 + 5-Aminopentanoate  (cytosol)
   KEGG R02273; MetaNetX MNXR95868

3. 5-Aminopentanoate:2-oxoglutarate aminotransferase, EC 2.6.1.48
   2-Oxoglutarate + 5-Aminopentanoate <=> L-Glutamate + 5-Oxopentanoate  (cytosol)
   Genes: NC_011144_1_2235081_2233825
   KEGG R02274; MetaNetX MNXR95904

4. glutarate-semialdehyde:NAD+ oxidoreductase, EC 1.2.1.20
   H2O + NAD + 5-Oxopentanoate <=> 2 H+ + NADH + Glutarate  (cytosol)
   Genes: NC_011144_1_1842052_1843425 or NC_011144_1_2233795_2232326 or NC_011144_1_2827533_2826115 or NC_011144_1_3263137_3261725 or NC_011144_1_3468647_3470119
   KEGG R02401; MetaNetX MNXR102248

5. succinyl-CoA:3-hydroxy-3-methylglutarate CoA-transferase, EC 2.8.3.13
   Succinyl-CoA + Meglutol <=> Succinate + HMG-CoA  (cytosol)
   Genes: NC_011144_1_2397920_2399056 or NC_011144_1_2903428_2902301 or NC_011144_1_2909995_2908844 or NC_011144_1_2918963_2917842 or NC_011144_1_305565_304381
   KEGG R02084; MetaNetX MNXR107306

Genes: NC_011144_1_2397920_2399056, NC_011144_1_2903428_2902301, NC_011144_1_2909995_2908844, NC_011144_1_2918963_2917842, NC_011144_1_305565_304381, NC_011144_1_2235081_2233825, NC_011144_1_1842052_1843425, NC_011144_1_2233795_2232326, NC_011144_1_2827533_2826115, NC_011144_1_3263137_3261725, NC_011144_1_3468647_3470119

Subsystem: L-lysine degradation IV